One subsystem of dec_sp_cf (Porthmeus/MeMoMe), a genome-scale metabolic model of an organism or community that the file does not name: 13 reactions.

- Glycerol-3-phosphate + CDP-1,2-diisoheptadecanoylglycerol <=> Diisoheptadecanoylphosphatidylglycerophosphate + CMP in the cytosol. isoheptadecanoyl-CDPdiacylglycerol:sn-glycerol-3-phosphate 3-phosphatidyltransferase (EC 2.7.8.5), no gene assigned.
- Glycerol-3-phosphate + CDP-1,2-dihexadecanoylglycerol <=> Phosphatidylglycerophosphate dihexadecanoyl + CMP + H+ in the cytosol. Phosphatidylglycerol synthase (n-C16:0) (EC 2.7.8.5), no gene assigned.
- CDP-1,2-dianteisopentadecanoylglycerol + Glycerol-3-phosphate <=> Dianteisopentadecanoylphosphatidylglycerophosphate + CMP in the cytosol. anteisopentadecanoyl-CDPdiacylglycerol:sn-glycerol-3-phosphate 3-phosphatidyltransferase (EC 2.7.8.5), no gene assigned.
- CDP-1,2-dioctadec-11-enoylglycerol + Glycerol-3-phosphate <=> Phosphatidylglycerophosphate dioctadec-11-enoyl + CMP in the cytosol. Phosphatidylglycerol synthase (n-C18:1) (EC 2.7.8.5), no gene assigned.
- Glycerol-3-phosphate + CDP-1,2-ditetradec-7-enoylglycerol <=> Phosphatidylglycerophosphate ditetradec-7-enoyl + CMP in the cytosol. Phosphatidylglycerol synthase (n-C14:1) (EC 2.7.8.5), no gene assigned.
- CDP-1,2-dioctadecanoylglycerol + Glycerol-3-phosphate <=> Phosphatidylglycerophosphate dioctadecanoyl + CMP in the cytosol. Phosphatidylglycerol synthase (n-C18:0) (EC 2.7.8.5), no gene assigned.
- Glycerol-3-phosphate + CDP-1,2-diisohexadecanoylglycerol <=> Diisohexadecanoylphosphatidylglycerophosphate + CMP in the cytosol. isohexadecanoyl-CDPdiacylglycerol:sn-glycerol-3-phosphate 3-phosphatidyltransferase (EC 2.7.8.5), no gene assigned.
- Glycerol-3-phosphate + CDP-1,2-didodecanoylglycerol <=> Phosphatidylglycerophosphate didodecanoyl + CMP in the cytosol. Phosphatidylglycerol synthase (n-C12:0) (EC 2.7.8.5), no gene assigned.
- CDP-1,2-diisotetradecanoylglycerol + Glycerol-3-phosphate <=> Diisotetradecanoylphosphatidylglycerophosphate + CMP in the cytosol. isotetradecanoyl-CDPdiacylglycerol:sn-glycerol-3-phosphate 3-phosphatidyltransferase (EC 2.7.8.5), no gene assigned.
- CDP-1,2-dihexadec-9-enoylglycerol + Glycerol-3-phosphate <=> Phosphatidylglycerophosphate dihexadec-9-enoyl + CMP in the cytosol. Phosphatidylglycerol synthase (n-C16:1) (EC 2.7.8.5), no gene assigned.
- CDP-1,2-ditetradecanoylglycerol + Glycerol-3-phosphate <=> Phosphatidylglycerophosphate ditetradecanoyl + CMP in the cytosol. Phosphatidylglycerol synthase (n-C14:0) (EC 2.7.8.5), no gene assigned.
- CDP-1,2-diisopentadecanoylglycerol + Glycerol-3-phosphate <=> Diisopentadecanoylphosphatidylglycerophosphate + CMP in the cytosol. isopentadecanoyl-CDPdiacylglycerol:sn-glycerol-3-phosphate 3-phosphatidyltransferase (EC 2.7.8.5), no gene assigned.
- Glycerol-3-phosphate + CDP-1,2-dianteisoheptadecanoylglycerol <=> Dianteisoheptadecanoylphosphatidylglycerophosphate + CMP in the cytosol. anteisoheptadecanoyl-CDPdiacylglycerol:sn-glycerol-3-phosphate 3-phosphatidyltransferase (EC 2.7.8.5), no gene assigned.

Subsystem: (81) cardiolipin biosynthesis II